Neisseria gonorrhoeae FA 1090 SEED model (ModelSEED/ProjectNotebooks): LOS core oligosaccharide biosynthesis
Organism: Neisseria gonorrhoeae FA 1090
5 reactions and 4 genes.

- Sedoheptulose7-phosphate <=> D-Glycero-D-manno-heptose7-phosphate in the cytosol. sedoheptulose 7-phosphate isomerase (EC 5.-.-.-), encoded by peg.1857.
- ATP + D-Glycero-D-manno-heptose7-phosphate <=> ADP + D-Glycero-D-manno-heptose1-7-bisphosphate in the cytosol. D-glycero-D-manno-heptose 7-phosphate kinase (EC 2.7.-.-), encoded by peg.796.
- H2O + D-Glycero-D-manno-heptose1-7-bisphosphate => Phosphate + H+ + D-Glycero-D-manno-heptose1-phosphate in the cytosol. D-glycero-D-manno-heptose 1,7-bisphosphate phosphatase (EC 3.1.-.-), encoded by peg.1995.
- ATP + D-Glycero-D-manno-heptose1-phosphate <=> PPi + ADP-D-glycero-D-manno-heptose in the cytosol. D-glycero-D-manno-hepose 1-phosphate adenyltransferase (EC 2.7.-.-), encoded by peg.796.
- ADP-D-glycero-D-manno-heptose <=> ADP-L-glycero-D-manno-heptose in the cytosol. ADP-D-glycero-D-manno-heptose 6-epimerase (EC 5.1.3.20), encoded by peg.848.

Genes: peg.1995, peg.796, peg.848, peg.1857